A KEGG organism pathway
Organism: Bifidobacterium longum subsp. infantis 157F (Prokaryotes > Bacteria > Actinomycetota > Bifidobacterium)
The steps and any description are KEGG's general ones. This genome's genes are matched to them by orthology.

Genes
BLIF_1420: putative exonuclease [K02342; EC 2.7.7.7]
BLIF_1362: DNA polymerase III alpha subunit [K02337; EC 2.7.7.7]
BLIF_0129: DNA polymerase III gamma and tau subunits [K02343; EC 2.7.7.7]
BLIF_0143: DNA polymerase III delta' subunit [K02341; EC 2.7.7.7]
BLIF_1135: DNA polymerase III delta subunit [K02340; EC 2.7.7.7]
BLIF_0002: DNA polymerase III beta subunit [K02338; EC 2.7.7.7]
BLIF_0183: replicative DNA helicase [K02314; EC 5.6.2.3]
BLIF_0481: DNA primase [K02316; EC 2.7.7.101]
BLIF_0199: single-strand DNA-binding protein [K03111]
BLIF_0881: hypothetical protein [K03111]
BLIF_1707: ribonuclease H [K03469; EC 3.1.26.4]
BLIF_0331: ribonuclease HII [K03470; EC 3.1.26.4]
BLIF_0651: DNA polymerase I [K02335; EC 2.7.7.7]
BLIF_1441: DNA ligase [K01972; EC 6.5.1.2]

The pathway described above: DNA replication - Bifidobacterium longum subsp. infantis 157F
KEGG pathway blf03030
Class: Genetic Information Processing > Replication and repair
